One subsystem of Staphylococcus_warneri (ChildrenGutMicrobialGEMs), a genome-scale metabolic model of Staphylococcus warneri: 10 reactions.

1. (S)-lactaldehyde:NAD+ oxidoreductase, EC 1.2.1.-
   H2O + NAD + L-Lactaldehyde <=> 2 H+ + NADH + L-Lactate  (cytosol)

2. (S)-Lactate:ferricytochrome-c 2-oxidoreductase, EC 1.1.2.3
   L-Lactate + 2 Cytochrome c3+ <=> 2 H+ + Pyruvate + 2 Cytochrome c2+  (cytosol)

3. Acetyl-CoA:formate C-acetyltransferase, EC 2.3.1.54
   Acetyl-CoA + Formate <=> CoA + Pyruvate  (cytosol)

4. Lactate ferricytochrome c 2 oxidoreductase, EC 1.1.2.4
   D-Lactate + 2 Cytochrome c3+ <=> 2 H+ + Pyruvate + 2 Cytochrome c2+  (cytosol)

5. Lactate NAD oxidoreductase, EC 1.1.1.28
   NAD + D-Lactate <=> H+ + NADH + Pyruvate  (cytosol)

6. ATP:pyruvate,orthophosphate phosphotransferase, EC 2.7.9.1
   H+ + ATP + Phosphate + Pyruvate <=> AMP + PPi + Phosphoenolpyruvate  (cytosol)

7. S-(2-Hydroxyacyl)glutathione hydrolase, EC 3.1.2.6
   H2O + (R)-S-Lactoylglutathione => H+ + GSH + D-Lactate  (cytosol)

8. (S)-Malate:NADP+ oxidoreductase(oxaloacetate-decarboxylating), EC 1.1.1.38
   NADP + L-Malate => NADPH + CO2 + Pyruvate  (cytosol)

9. Acetyl phosphate phosphohydrolase, EC 3.6.1.7
   Acetylphosphate + H2O => 2 H+ + Acetate + Phosphate  (cytosol)

10. (S)-Malate:(acceptor) oxidoreductase, EC 1.1.5.4
   L-Malate + FAD <=> Oxaloacetate + FADH2  (cytosol)

Subsystem: Pyruvate metabolism